One subsystem of Generated by homology with MetaCyc database (JunGeng/Microbiota-D3), a genome-scale metabolic model of Enterococcus faecalis V583: 10 reactions and 12 genes.

1. L-lactate dehydrogenase, EC 1.1.1.27
   (S)-lactate + NAD+ ⇌ NADH + H+ + pyruvate  (system)
   Genes: NP_814049.1 or NP_814395.1

2. glucokinase;alpha-D-glucopyranose 6-kinase;ATP:D-glucose 6-phosphotransferase;hexokinase, EC 2.7.1.1, 2.7.1.2
   ATP + D-Glucose → ADP + D-glucose-6-phosphate + H+  (system)
   Genes: NP_816414.1

3. phosphohexose isomerase;phosphoglucose isomerase;glucose-6-phosphate isomerase;Glucose-6-phosphate isomerase;glucose 6-phosphate isomerase, EC 5.3.1.9
   D-glucose-6-phosphate ⇌ beta-D-fructofuranose 6-phosphate  (system)
   Genes: NP_815137.1

4. glyceraldehyde-3-phosphate dehydrogenase;NAD-dependent glyceraldehyde-3-phosphate dehydrogenase;NAD+-dependent glyceraldehyde-3-phosphate dehydrogenase;glyceraldehyde 3-phosphate dehydrogenase, EC 1.2.1.12
   D-glyceraldehyde 3-phosphate + NAD+ + phosphate ⇌ 3-phospho-D-glyceroyl-phosphate + NADH + H+  (system)
   Genes: NP_815245.1 or NP_815640.1

5. phosphoglycerate kinase;3-phosphoglycerate kinase, EC 2.7.2.3
   ATP + 3-phospho-D-glycerate ⇌ ADP + 3-phospho-D-glyceroyl-phosphate  (system)
   Genes: NP_815639.1

6. acetate kinase, EC 2.7.2.1
   acetate + ATP ⇌ acetyl phosphate + ADP  (system)
   Genes: NP_815659.1

7. enolase;phosphoglycerate enolase;phosphopyruvate hydratase, EC 4.2.1.11
   2-phospho-D-glycerate ⇌ phosphoenolpyruvate + H2O  (system)
   Genes: NP_815637.1

8. pyruvate kinase, EC 2.7.1.40
   ADP + phosphoenolpyruvate + H+ → ATP + pyruvate  (system)
   Genes: NP_814779.1

9. ribose-5-phosphate isomerase;ribose-5-phosphate isomerase A;ribose 5-phosphate isomerase, EC 5.3.1.6
   ribose-5-phosphate ⇌ D-ribulose 5-phosphate  (system)
   Genes: NP_813996.1

10. ribulose-phosphate 3-epimerase;ribulose phosphate 3-epimerase;pentose-5-phosphate 3-epimerase, EC 5.1.3.1
   D-ribulose 5-phosphate ⇌ D-xylulose 5-phosphate  (system)
   Genes: NP_816728.1

Genes: NP_814049.1, NP_814395.1, NP_816414.1, NP_815245.1, NP_815640.1, NP_815659.1, NP_815637.1, NP_816728.1, NP_813996.1, NP_815639.1, NP_815137.1, NP_814779.1

Subsystem: Bifidobacterium shunt